Pentose and glucuronate interconversions in Lactobacillus salivarius CECT 5713
Subsystem of AGORA2 Lactobacillus salivarius CECT 5713, a genome-scale metabolic model of Lactobacillus salivarius CECT 5713, version 2.01. It holds 16 reactions and 24 genes.
Reactions are grouped by the subsystem they have in other AGORA2 strains.

reaction | equation | compartment | EC | gene rule | PMID
ABTOXy: L-arabinitol:NADP oxidoreductase | L-arabinitol + Nicotinamide adenine dinucleotide phosphate ⇌ L-arabinose + proton + Nicotinamide adenine dinucleotide phosphate - reduced | cytoplasm | 1.1.1.21 | HN6_RS01725 or HN6_RS09785 or HN6_RS03900 or HN6_RS08930 | -
ARAI: L-arabinose isomerase | L-arabinose ⇌ L-Ribulose | cytoplasm | 5.3.1.4 | HN6_RS08570 or WP_014568791.1 | -
DDGLK: 2-dehydro-3-deoxygluconokinase | 2-Dehydro-3-deoxy-D-gluconate + ATP → 2-Dehydro-3-deoxy-D-gluconate 6-phosphate + ADP + proton | cytoplasm | 2.7.1.178, 2.7.1.45 | HN6_RS08425 | -
DGC3D2: 2-deoxy-D-gluconate 3-dehydrogenase | 2-Dehydro-3-deoxy-D-gluconate + Nicotinamide adenine dinucleotide ⇌ 2,5-Diketo-3-deoxy-D-gluconate + proton + Nicotinamide adenine dinucleotide - reduced | cytoplasm | - | HN6_RS10075 or PTA89_RS09070 | -
DOGDH: 2-deoxy-D-gluconate 3-dehydrogenase | 2-Deoxy-D-gluconate + Nicotinamide adenine dinucleotide ⇌ 3-Dehydro-2-deoxy-D-gluconate + proton + Nicotinamide adenine dinucleotide - reduced | cytoplasm | - | PTA89_RS09070 or HN6_RS10075 | -
GDPGALP: GDP-L-galactose phosphorylase | hydrogenphosphate + GDP-L-galactose ⇌ D-galactopyranose 1-phosphate + GDP + proton | cytoplasm | - | WP_014568347.1 | -
GLHAH: D-Galactono-1,4-lactone hydroxyacylhydrolase | gamma-D-Galactonolactone + Water ⇌ D-Galactonate + proton | cytoplasm | - | WP_014568661.1 | -
GLRNTPT: ATP:D-galacturonate 1-phosphotransferase | ATP + D-Galacturonate ⇌ ADP + D-Galacturonate 1-phosphate | cytoplasm | - | udk | -
R5POR: D-Ribitol-5-phosphate:NAD+ 2-oxidoreductase | Nicotinamide adenine dinucleotide + D Ribitol 5 phosphate ⇌ 2 proton + Nicotinamide adenine dinucleotide - reduced + D-ribulose 5-phosphate(2-) | cytoplasm | - | WP_011476685.1 | -
RPOR: D-Ribitol-5-phosphate:NADP+ 2-oxidoreductase | Nicotinamide adenine dinucleotide phosphate + D Ribitol 5 phosphate ⇌ 2 proton + Nicotinamide adenine dinucleotide phosphate - reduced + D-ribulose 5-phosphate(2-) | cytoplasm | - | WP_011476685.1 | -
RB5PE: L-ribulose-5-phosphate 3-epimerase | L-Ribulose 5-phosphate ⇌ L-Xylulose 5-phosphate | cytoplasm | - | HN6_RS07975 or HN6_RS06795 | -
RMK2: Rhamnulokinase | ATP + L-xylulose ⇌ ADP + proton + L-Xylulose 1-phosphate | cytoplasm | 2.7.1.5 | WP_049770575.1 or HN6_RS09815 | -
RMPA2: Rhamnulose-1-phosphate aldolase (xylulose-1-phosphate) | L-Xylulose 1-phosphate → Dihydroxyacetone phosphate + glycolaldehyde | cytoplasm | 4.1.2.19 | HN6_RS08005 or HN6_RS10930 | -
UCPGPT: UDP galactose:undecaprenyl-phosphate galactose phosphotransferase | Undecaprenyl phosphate + UDP-D-galactose(2-) ⇌ alpha-D-Galactosyl-diphosphoundecaprenol + UMP | cytoplasm | - | HN6_RS08250 | -
UDPGDr: UDPglucoseNAD+ oxidoreductase | Water + 2 Nicotinamide adenine dinucleotide + UDPglucose ⇌ 3 proton + 2 Nicotinamide adenine dinucleotide - reduced + UDP-D-glucuronate | cytoplasm | 1.1.1.22 | WP_003704144.1 or HN6_RS05235 | -
XYLI1: xylose isomerase | aldehydo-D-xylose ⇌ D-xylulose | cytoplasm | 5.3.1.5 | WP_014568238.1 or HN6_RS02635 | -